L_lactis_3A (DriesClose/Validation-PaRMMoSaHN): fatty acid salvage
Organism: an organism or community that the file does not name
53 reactions and 4 genes.

1. Succinyl-CoA:acetyl-CoA C-acyltransferase (rxn00598_c0), EC 2.3.1.9, 2.3.1.16
   CoA + 3-Oxoadipyl-CoA => Acetyl-CoA + Succinyl-CoA  (cytosol)
   Genes: EABAIN_08110 or EABAIN_09725

2. acetyl-CoA:propanoyl-CoA 2-C-acetyltransferase (rxn00676_c0), EC 2.3.1.9, 2.3.1.16
   Acetyl-CoA + Propionyl-CoA <=> CoA + 2-Methylacetoacetyl-CoA  (cytosol)
   Genes: EABAIN_08110 or EABAIN_09725

3. butanoyl-CoA:acetyl-CoA C-butanoyltransferase (rxn00874_c0), EC 2.3.1.9, 2.3.1.16
   Acetyl-CoA + Butyryl-CoA <=> CoA + 3-Oxohexanoyl-CoA  (cytosol)
   Genes: EABAIN_08110 or EABAIN_09725

4. Octanoyl-CoA:acetyl-CoA C-acyltransferase (rxn02680_c0), EC 2.3.1.9, 2.3.1.16
   Acetyl-CoA + Octanoyl-CoA <=> CoA + 3-Oxodecanoyl-CoA  (cytosol)
   Genes: EABAIN_08110 or EABAIN_09725

5. myristoyl-CoA:acetylCoA C-myristoyltransferase (rxn02804_c0), EC 2.3.1.9, 2.3.1.16
   Acetyl-CoA + Myristoyl-CoA <=> CoA + 3-Oxopalmitoyl-CoA  (cytosol)
   Genes: EABAIN_08110 or EABAIN_09725

6. Decanoyl-CoA:acetyl-CoA C-acyltransferase (rxn03243_c0), EC 2.3.1.9, 2.3.1.16
   Acetyl-CoA + Decanoyl-CoA <=> CoA + 3-Oxododecanoyl-CoA  (cytosol)
   Genes: EABAIN_08110 or EABAIN_09725

7. Hexanoyl-CoA:acetyl-CoA C-acyltransferase (rxn03248_c0), EC 2.3.1.9, 2.3.1.16
   Acetyl-CoA + Hexanoyl-CoA <=> CoA + 3-Oxooctanoyl-CoA  (cytosol)
   Genes: EABAIN_08110 or EABAIN_09725

8. rxn03796 (rxn03796_c0), EC 2.3.1.9, 2.3.1.16
   CoA + Benzoyl acetyl-CoA <=> H+ + Acetyl-CoA + Benzoyl-CoA  (cytosol)
   Genes: EABAIN_08110 or EABAIN_09725

9. Acyl-CoA:acetyl-CoA C-acyltransferase (rxn05831_c0), EC 2.3.1.9, 2.3.1.16
   Acetyl-CoA + Acyl-CoA <=> CoA + 3-Oxoacyl-CoA  (cytosol)
   Genes: EABAIN_08110 or EABAIN_09725

10. Lauroyl-CoA:acetyl-CoA C-acyltransferase (rxn06510_c0), EC 2.3.1.9, 2.3.1.16
   Acetyl-CoA + Lauroyl-CoA <=> CoA + 3-Oxotetradecanoyl-CoA  (cytosol)
   Genes: EABAIN_08110 or EABAIN_09725

11. rxn07681 (rxn07681_c0), EC 2.3.1.9, 2.3.1.16
   Acetyl-CoA + OPC6-CoA <=> CoA + 3-Oxo-OPC8-CoA  (cytosol)
   Genes: EABAIN_08110 or EABAIN_09725

12. rxn07685 (rxn07685_c0), EC 2.3.1.9, 2.3.1.16
   Acetyl-CoA + OPC4-CoA <=> CoA + 3-Oxo-OPC6-CoA  (cytosol)
   Genes: EABAIN_08110 or EABAIN_09725

13. rxn07689 (rxn07689_c0), EC 2.3.1.9, 2.3.1.16
   Acetyl-CoA + (+)-7-Isojasmonic acid CoA <=> CoA + 3-Oxo-OPC4-CoA  (cytosol)
   Genes: EABAIN_08110 or EABAIN_09725

14. rxn07727 (rxn07727_c0), EC 2.3.1.9, 2.3.1.16
   Acetyl-CoA + (4Z,7Z,10Z,13Z,16Z,19Z)-Docosahexaenoyl-CoA <=> CoA + (6Z,9Z,12Z,15Z,18Z,21Z)-3-Oxotetracosahexa-6,9,12,15,18,21-enoyl-CoA  (cytosol)
   Genes: EABAIN_08110 or EABAIN_09725

15. rxn07743 (rxn07743_c0), EC 2.3.1.9, 2.3.1.16
   Acetyl-CoA + (4Z,7Z,10Z,13Z,16Z)-Docosapentaenoyl-CoA <=> CoA + (6Z,9Z,12Z,15Z,18Z)-3-Oxotetracosapenta-6,9,12,15,18-enoyl-CoA  (cytosol)
   Genes: EABAIN_08110 or EABAIN_09725

16. 7-methyl-3-oxo-6-octenoyl-CoA:acetyl-CoA C-acyltransferase (rxn07880_c0), EC 2.3.1.9, 2.3.1.16
   CoA + 7-Methyl-3-oxo-6-octenoyl-CoA <=> Acetyl-CoA + 5-Methylhex-4-enoyl-CoA  (cytosol)
   Genes: EABAIN_08110 or EABAIN_09725

17. 3-methylcrotonyl-CoA:acetyl-CoA C-acyltransferase (rxn07884_c0), EC 2.3.1.9, 2.3.1.16
   CoA + 5-Methyl-3-oxo-4-hexenoyl-CoA <=> H+ + Acetyl-CoA + Dimethylacryloyl-CoA  (cytosol)
   Genes: EABAIN_08110 or EABAIN_09725

18. Butanoate:CoA ligase (AMP-forming) (rxn00873_c0), EC 6.2.1.2, 6.2.1.3
   ATP + CoA + Butyrate => PPi + H+ + AMP + Butyryl-CoA  (cytosol)
   Genes: EABAIN_03965

19. Palmitate:CoA ligase (AMP-forming) (rxn00947_c0), EC 6.2.1.2, 6.2.1.3
   ATP + CoA + Palmitate => PPi + H+ + AMP + Palmitoyl-CoA  (cytosol)
   Genes: EABAIN_03965

20. acetyl-CoA C-acyltransferase, putative / 3-ketoacyl-CoA thiolase, putative (rxn03288_c0), EC 2.3.1.9, 2.3.1.16
   CoA + 3alpha,7alpha-Dihydroxy-5beta-24-oxocholestanoyl-CoA => Propionyl-CoA + Chenodeoxyglycocholoyl-CoA  (cytosol)
   Genes: EABAIN_08110 or EABAIN_09725

21. FACOAL140(ISO) (rxn05247_c0), EC 6.2.1.2, 6.2.1.3
   ATP + CoA + fa1 => PPi + AMP + fa1coa  (cytosol)
   Genes: EABAIN_03965

22. FACOAL150(anteiso) (rxn05248_c0), EC 6.2.1.2, 6.2.1.3
   ATP + CoA + fa4 => PPi + AMP + fa4coa  (cytosol)
   Genes: EABAIN_03965

23. FACOAL150(ISO) (rxn05249_c0), EC 6.2.1.2, 6.2.1.3
   ATP + CoA + fa3 => PPi + AMP + fa3coa  (cytosol)
   Genes: EABAIN_03965

24. FACOAL160(ISO) (rxn05250_c0), EC 6.2.1.2, 6.2.1.3
   ATP + CoA + fa6 => PPi + AMP + fa6coa  (cytosol)
   Genes: EABAIN_03965

25. FACOAL170(anteiso) (rxn05251_c0), EC 6.2.1.2, 6.2.1.3
   ATP + CoA + fa12 => PPi + AMP + fa12coa  (cytosol)
   Genes: EABAIN_03965

26. FACOAL170(ISO) (rxn05252_c0), EC 6.2.1.2, 6.2.1.3
   ATP + CoA + fa11 => PPi + AMP + fa11coa  (cytosol)
   Genes: EABAIN_03965

27. acyl-coenzyme A ligase (rxn05736_c0), EC 6.2.1.2, 6.2.1.3
   ATP + CoA + Myristic acid => PPi + H+ + AMP + Myristoyl-CoA  (cytosol)
   Genes: EABAIN_03965

28. fatty-acid-CoA ligase (decanoate transport via vectoral Co-A coupling) (rxn08448_c0), EC 6.2.1.2, 6.2.1.3
   ATP [cytosol] + CoA [cytosol] + H+ [extracellular space] + Decanoate [extracellular space] => PPi [cytosol] + 2 H+ [cytosol] + AMP [cytosol] + Decanoyl-CoA [cytosol]
   Genes: EABAIN_03965

29. fatty-acid-CoA ligase (dodecanoate transport via vectoral Co-A coupling) (rxn08449_c0), EC 6.2.1.2, 6.2.1.3
   ATP [cytosol] + CoA [cytosol] + H+ [extracellular space] + ddca [extracellular space] => PPi [cytosol] + 2 H+ [cytosol] + AMP [cytosol] + Lauroyl-CoA [cytosol]
   Genes: EABAIN_03965

30. fatty-acid-CoA ligase (tetradecanoate transport via vectoral Co-A coupling) (rxn08450_c0), EC 6.2.1.2, 6.2.1.3
   ATP [cytosol] + CoA [cytosol] + H+ [extracellular space] + Myristic acid [extracellular space] => PPi [cytosol] + 2 H+ [cytosol] + AMP [cytosol] + Myristoyl-CoA [cytosol]
   Genes: EABAIN_03965

31. fatty-acid-CoA ligase (tetradecenoate transport via vectoral Co-A coupling) (rxn08451_c0), EC 6.2.1.2, 6.2.1.3
   ATP [cytosol] + CoA [cytosol] + H+ [extracellular space] + tetradecenoate [extracellular space] => PPi [cytosol] + H+ [cytosol] + AMP [cytosol] + Tetradecenoyl-CoA [cytosol]
   Genes: EABAIN_03965

32. fatty-acid-CoA ligase (hexadecanoate transport via vectoral Co-A coupling) (rxn08452_c0), EC 6.2.1.2, 6.2.1.3
   ATP [cytosol] + CoA [cytosol] + H+ [extracellular space] + Palmitate [extracellular space] => PPi [cytosol] + 2 H+ [cytosol] + AMP [cytosol] + Palmitoyl-CoA [cytosol]
   Genes: EABAIN_03965

33. fatty-acid-CoA ligase (hexadecenoate transport via vectoral Co-A coupling) (rxn08453_c0), EC 6.2.1.2, 6.2.1.3
   ATP [cytosol] + CoA [cytosol] + H+ [extracellular space] + hexadecenoate [extracellular space] => PPi [cytosol] + H+ [cytosol] + AMP [cytosol] + Hexadecenoyl-CoA [cytosol]
   Genes: EABAIN_03965

34. fatty-acid-CoA ligase (octadecanoate transport via vectoral Co-A coupling) (rxn08454_c0), EC 6.2.1.2, 6.2.1.3
   ATP [cytosol] + CoA [cytosol] + H+ [extracellular space] + ocdca [extracellular space] => PPi [cytosol] + 2 H+ [cytosol] + AMP [cytosol] + strcoa [cytosol]
   Genes: EABAIN_03965

35. fatty-acid-CoA ligase (octadecenoate transport via vectoral Co-A coupling) (rxn08455_c0), EC 6.2.1.2, 6.2.1.3
   ATP [cytosol] + CoA [cytosol] + H+ [extracellular space] + octadecenoate [extracellular space] => PPi [cytosol] + H+ [cytosol] + AMP [cytosol] + Octadecenoyl-CoA [cytosol]
   Genes: EABAIN_03965

36. fatty-acid-CoA ligase (hexanoate transport via vectoral Co-A coupling) (rxn08456_c0), EC 6.2.1.2, 6.2.1.3
   ATP [cytosol] + CoA [cytosol] + H+ [extracellular space] + Hexanoate [extracellular space] => PPi [cytosol] + 2 H+ [cytosol] + AMP [cytosol] + Hexanoyl-CoA [cytosol]
   Genes: EABAIN_03965

37. fatty-acid-CoA ligase (octanoate transport via vectoral Co-A coupling) (rxn08457_c0), EC 6.2.1.2, 6.2.1.3
   ATP [cytosol] + CoA [cytosol] + H+ [extracellular space] + octanoate [extracellular space] => PPi [cytosol] + 2 H+ [cytosol] + AMP [cytosol] + Octanoyl-CoA [cytosol]
   Genes: EABAIN_03965

38. 3-ketoacyl-CoA thiolase (rxn08767_c0), EC 2.3.1.9, 2.3.1.16
   CoA + 3-Oxostearoyl-CoA => H+ + Acetyl-CoA + Palmitoyl-CoA  (cytosol)
   Genes: EABAIN_08110 or EABAIN_09725

39. octanoyl-CoA ligase (rxn09444_c0), EC 6.2.1.2, 6.2.1.3
   ATP + CoA + octanoate => PPi + H+ + AMP + Octanoyl-CoA  (cytosol)
   Genes: EABAIN_03965

40. fatty-acid--CoA ligase (octadecynoate) (rxn09447_c0), EC 6.2.1.2, 6.2.1.3
   ATP + CoA + octadecynoate => PPi + AMP + Octadecynoyl-CoA  (cytosol)
   Genes: EABAIN_03965

41. acyl-coenzyme A ligase (rxn09449_c0), EC 6.2.1.2, 6.2.1.3
   ATP + CoA + ocdca => PPi + H+ + AMP + strcoa  (cytosol)
   Genes: EABAIN_03965

42. acyl-coenzyme A ligase (rxn09452_c0), EC 6.2.1.2, 6.2.1.3
   ATP + CoA + ddca => PPi + H+ + AMP + Lauroyl-CoA  (cytosol)
   Genes: EABAIN_03965

43. fatty-acid--CoA ligase (decanoate), peroxisomal (rxn09453_c0), EC 6.2.1.2, 6.2.1.3
   ATP + CoA + Decanoate => PPi + H+ + AMP + Decanoyl-CoA  (cytosol)
   Genes: EABAIN_03965

44. fatty-acid--CoA ligase (Iso-C16:1) (rxn10019_c0), EC 6.2.1.2, 6.2.1.3
   ATP + CoA + Fatty acid (Iso-C16:1) <=> PPi + H+ + AMP + Iso-C16:1 CoA  (cytosol)
   Genes: EABAIN_03965

45. fatty-acid--CoA ligase (anteiso-C17:1) (rxn10020_c0), EC 6.2.1.2, 6.2.1.3
   ATP + CoA + Fatty acid (Anteiso-C17:1) <=> PPi + H+ + AMP + Anteiso-C17:1 CoA  (cytosol)
   Genes: EABAIN_03965

46. fatty-acid--CoA ligase (Iso-C17:1) (rxn10021_c0), EC 6.2.1.2, 6.2.1.3
   ATP + CoA + Fatty acid (Iso-C17:1) <=> PPi + H+ + AMP + Iso-C17:1 CoA  (cytosol)
   Genes: EABAIN_03965

47. fatty-acid--CoA ligase (Iso-C14:0) (rxn10404_c0), EC 6.2.1.2, 6.2.1.3
   ATP + CoA + fa1 => PPi + AMP + Iso-C14:0 CoA  (cytosol)
   Genes: EABAIN_03965

48. fatty-acid--CoA ligase (anteiso-C15:0) (rxn10405_c0), EC 6.2.1.2, 6.2.1.3
   ATP + CoA + fa4 => PPi + AMP + Anteiso-C15:0 CoA  (cytosol)
   Genes: EABAIN_03965

49. fatty-acid--CoA ligase (Iso-C15:0) (rxn10406_c0), EC 6.2.1.2, 6.2.1.3
   ATP + CoA + fa3 => PPi + AMP + Iso-C15:0 CoA  (cytosol)
   Genes: EABAIN_03965

50. fatty-acid--CoA ligase (Iso-C16:0) (rxn10407_c0), EC 6.2.1.2, 6.2.1.3
   ATP + CoA + fa6 => PPi + AMP + Iso-C16:0 CoA  (cytosol)
   Genes: EABAIN_03965

51. fatty-acid--CoA ligase (Iso-C17:0) (rxn10409_c0), EC 6.2.1.2, 6.2.1.3
   ATP + CoA + fa11 => PPi + AMP + Iso-C17:0 CoA  (cytosol)
   Genes: EABAIN_03965

52. acyl coa transferase (c18:1(c9)) (rxn12282_c0), EC 6.2.1.2, 6.2.1.3
   ATP + CoA + Oleate => PPi + H+ + AMP + cis-octadec-9-enoyl-coa  (cytosol)
   Genes: EABAIN_03965

53. 3-Hydroxy-2-methylpropanoate:NAD+ oxidoreductase (rxn15510_c0), EC 1.1.1.31
   NAD + (2R)-3-hydroxy-2-methylpropanoate <=> H+ + NADH + (2S)-2-methyl-3-oxopropanoate  (cytosol)
   Genes: EABAIN_12165

Genes: EABAIN_08110, EABAIN_09725, EABAIN_03965, EABAIN_12165